One subsystem of reduced_model_S38 (LewisLabUCSD/iCHO3K), a genome-scale metabolic model of an organism or community that the file does not name: 1298 reactions and 129 genes (part 4 of 7).

reaction | equation | compartment | EC | gene rule | PMID
Beta Oxidation of Fatty Acid | 5 h2o + 5 CoA + 5 NAD+ + 2 o2 + gamma-linolenoyl-coa => 5 acetyl-coa + 5 H+ + 5 NADH + 2 hydrogen peroxide + octanoyl-coa (n-c8:0coa) | mitochondrion | - | Acadm or Acads | -
Fatty Acid Beta Oxidation (C18:3->C16:3), Mitochondrial | h2o + CoA + NAD+ + FAD + gamma-linolenoyl-coa => acetyl-coa + H+ + NADH + FADH2 + 4,7,10-hexadecatrienoyl coenzyme a | mitochondrion | - | (Acadl or Acadvl) and Hadha and Hadhb | -
Medium-Chain Acyl Coenzyme A Dehydrogenase | FAD + gamma-linolenoyl-coa => FADH2 + 2e,6z,9z,12z-octadecatetraenoyl coenzyme a | mitochondrion | - | Acadvl or Acadl or Acadm or Acad9 | -
Enoyl Coenzyme A Hydratase | h2o + 2e,6z,9z,12z-octadecatetraenoyl coenzyme a => (S)-3-hydroxy-(6Z,9Z,12Z,15Z)-ocatadecatetraenoyl-CoA | mitochondrion | - | Hadha or Echs1 | -
Dodecenoyl-CoA isomerase (n-3,C22:5) | 2e,7z,10z,13z,16z-docosapentaenoyl-coa <=> (3Z,7Z,10Z,13Z,16Z)-docosapentaenoyl-CoA | mitochondrion | - | Eci2 or Eci1 | -
2,4 Dienoyl-CoA reductase (n-3,C22:5) | H+ + NADPH + (2Z,4Z,7Z,10Z,13Z,16Z)-docosahexaenoyl-CoA <=> NADP+ + (3Z,7Z,10Z,13Z,16Z)-docosapentaenoyl-CoA | mitochondrion | - | Decr1 | -
Beta oxidation of long chain fatty acid | h2o + CoA + NAD+ + FAD + adrenyl coenzyme a => acetyl-coa + H+ + NADH + FADH2 + c20:4-coa | mitochondrion | - | Acadvl and Hadha and Hadhb | -
Enoyl Coenzyme A Hydratase | 10 h2o + 10 CoA + 10 NAD+ + 6 FAD + adrenyl coenzyme a => 11 acetyl-coa + 10 H+ + 10 NADH + 6 FADH2 | mitochondrion | - | Hsd17b10 or Acadvl or Acadl or Acadm or Echs1 or Hadhb or Acaa2 or Acad9 | -
carnitine transferase | CoA + Docosa-4,7,10,13,16-pentaenoyl carnitine => l-carnitine + docosa-4,7,10,13,16-pentaenoyl coenzyme a | mitochondrion | - | Cpt2 | -
acyl-CoA dehydrogenase (n-3,C22:5) | FAD + docosa-4,7,10,13,16-pentaenoyl coenzyme a => FADH2 + (2Z,4Z,7Z,10Z,13Z,16Z)-docosahexaenoyl-CoA | mitochondrion | - | Acadvl | -
Beta oxidation of long chain fatty acid | h2o + CoA + NAD+ + NADPH + FAD + docosa-4,7,10,13,16-pentaenoyl coenzyme a => acetyl-coa + NADH + NADP+ + FADH2 + c20:4-coa | mitochondrion | - | Acadvl and Hadha and Hadhb and Decr1 and (Eci1 or LOC100773350 or Eci2) | -
Beta Oxidation of Fatty Acid | 2 h2o + 2 CoA + 2 NAD+ + docosa-4,7,10,13,16-pentaenoyl coenzyme a => 2 acetyl-coa + 2 H+ + 2 NADH + gamma-linolenoyl-coa | mitochondrion | - | Acadm or Acads | -
Beta Oxidation of Long Chain Fatty Acid | h2o + CoA + NAD+ + o2 + docosa-4,7,10,13,16-pentaenoyl coenzyme a => acetyl-coa + H+ + NADH + hydrogen peroxide + timnodonyl coenzyme a | mitochondrion | - | Acads or Acadm | -
acyl-CoA dehydrogenase (n-3,C20:5) | FAD + timnodonyl coenzyme a => FADH2 + (2Z,5Z,8Z,11Z,14Z,17Z)-eicosahexaenoyl-CoA | mitochondrion | - | Acadvl | -
3-hydroxyacyl-CoA dehydratase (n-3,C20:5) | h2o + (2Z,5Z,8Z,11Z,14Z,17Z)-eicosahexaenoyl-CoA <=> (S)-3-hyroxy-(5Z,8Z,11Z,14Z,17Z)-eicosapentaenoyl-CoA | mitochondrion | - | Hadha | -
3-hydroxyacyl-CoA dehydrogenase (n-3,C20:5) | NAD+ + (S)-3-hyroxy-(5Z,8Z,11Z,14Z,17Z)-eicosapentaenoyl-CoA => H+ + NADH + 3-oxo-(5Z,8Z,11Z,14Z,17Z)-eicosapentaenoyl-CoA | mitochondrion | - | Hadha | -
acetyl-CoA C-acyltransferase (n-3,C20:5) | CoA + 3-oxo-(5Z,8Z,11Z,14Z,17Z)-eicosapentaenoyl-CoA => acetyl-coa + (3z,6z,9z,12z,15z)-octadecapentaenoyl-coa (c18:5 fatty acyl-coa, derived from c20:5) | mitochondrion | - | Acaa2 or Hadhb | -
Dodecenoyl-CoA isomerase (n-3,C18:5) | (2Z,6Z,9Z,12Z,15Z)-octadecapentenoyl-CoA <=> (3z,6z,9z,12z,15z)-octadecapentaenoyl-coa (c18:5 fatty acyl-coa, derived from c20:5) | mitochondrion | - | Eci2 or Eci1 | -
Beta Oxidation of Fatty Acid | h2o + CoA + NAD+ + timnodonyl coenzyme a => acetyl-coa + H+ + NADH + stearidonyl coenzyme a | mitochondrion | - | Acadm or Acads | -
acyl-CoA dehydrogenase (n-3,C18:4) | FAD + stearidonyl coenzyme a => FADH2 + (2Z,6Z,9Z,12Z,15Z)-octadecapentenoyl-CoA | mitochondrion | - | Acadl or Acadvl or Acad9 | -
Fatty Acid Beta Oxidation (C18:4->C16:4), Mitochondrial | h2o + CoA + NAD+ + FAD + stearidonyl coenzyme a => acetyl-coa + H+ + NADH + FADH2 + (4Z,7Z,10Z,13Z)-hexadecatetraenoyl-CoA | mitochondrion | - | (Acadl or Acadvl) and Hadha and Hadhb | -
Beta Oxidation of Fatty Acid | 5 h2o + 5 CoA + 5 NAD+ + FAD + stearidonyl coenzyme a => 5 acetyl-coa + 5 H+ + 5 NADH + FADH2 + octanoyl-coa (n-c8:0coa) | mitochondrion | - | Acadm or Acads | -
Enoyl Coenzyme A Hydratase | 8 h2o + 8 CoA + 8 NAD+ + 4 FAD + stearidonyl coenzyme a => 9 acetyl-coa + 8 H+ + 8 NADH + 4 FADH2 | mitochondrion | - | Hsd17b10 or Acadvl or Acadl or Acadm or Echs1 or Hadhb or Acaa2 or Acad9 | -
Enoyl Coenzyme A Hydratase | 9 h2o + 9 CoA + 9 NAD+ + 4 FAD + timnodonyl coenzyme a => 10 acetyl-coa + 9 H+ + 9 NADH + 4 FADH2 | mitochondrion | - | Hsd17b10 or Acadvl or Acadl or Acadm or Echs1 or Hadhb or Acaa2 or Acad9 | -
Fatty Acid Beta Oxidation (C22:5->C22:6), Mitochondrial | FAD + docosa-4,7,10,13,16-pentaenoyl coenzyme a => FADH2 + 2,4,7,10,13,16-docosahexenoyl coenzyme a | mitochondrion | - | Acadvl | -
Fatty Acid Beta Oxidation (C22:6->C22:5), Mitochondrial | H+ + NADPH + 2,4,7,10,13,16-docosahexenoyl coenzyme a => NADP+ + 3,7,10,13,16-docosapentenoyl coenzyme a | mitochondrion | - | Decr1 | -
Isomerization (C22:5), Mitochondrial | 3,7,10,13,16-docosapentenoyl coenzyme a => 2,7,10,13,16-docosapentenoyl coenzyme a | mitochondrion | - | Eci1 | -
Fatty Acid Beta Oxidation (C22:5->C20:4), Mitochondrial | h2o + CoA + NAD+ + 2,7,10,13,16-docosapentenoyl coenzyme a => acetyl-coa + H+ + NADH + 5,8,11,14-eicosatetraenoyl coenzyme a | mitochondrion | - | Hadha and Hadhb | -
Fatty Acid Beta Oxidation (C20:4->C18:4), Mitochondrial | h2o + CoA + NAD+ + FAD + 5,8,11,14-eicosatetraenoyl coenzyme a => acetyl-coa + H+ + NADH + FADH2 + (3Z,6Z,9Z,12Z)-octadecatetraenoyl-CoA | mitochondrion | - | (Acadvl or Acadl) and Hadha and Hadhb | -
Enoyl Coenzyme A Hydratase | 10 h2o + 10 CoA + 10 NAD+ + 5 FAD + docosa-4,7,10,13,16-pentaenoyl coenzyme a => 11 acetyl-coa + 10 H+ + 10 NADH + 5 FADH2 | mitochondrion | - | Hsd17b10 or Acadvl or Acadl or Acadm or Echs1 or Hadhb or Acaa2 or Acad9 | -
carnitine O-palmitoyltransferase | docosa-4,7,10,13,16-pentaenoyl coenzyme a + l-carnitine <=> CoA + Docosa-4,7,10,13,16-pentaenoyl carnitine | cytosol | - | Cpt1c or Cpt1b or Cpt1a | -
carnitine transferase | arachidyl coenzyme a + l-carnitine <=> CoA + arachidyl carnitine | cytosol | - | Cpt1c or Cpt1b or Cpt1a | -
transport into the mitochondria (carnitine) | arachidyl carnitine [cytosol] => arachidyl carnitine [mitochondrion] | several | - | Slc25a20 | -
carnitine transferase | CoA + arachidyl carnitine => l-carnitine + arachidyl coenzyme a | mitochondrion | - | Cpt2 | -
Beta oxidation of long chain fatty acid | h2o + CoA + NAD+ + FAD + arachidyl coenzyme a => acetyl-coa + H+ + NADH + FADH2 + stearoyl-coa (n-c18:0coa) | mitochondrion | - | Acadm or Acadl or (Acadvl and Hadha and Hadhb and Decr1 and Eci1) or LOC100773350 or Eci2 | -
Beta oxidation of long chain fatty acid | h2o + CoA + NAD+ + FAD + stearoyl-coa (n-c18:0coa) => acetyl-coa + H+ + NADH + FADH2 + palmitoyl-coa (n-c16:0coa) | mitochondrion | - | Acadl and (Echs1 or Hadh or Hadha) and (Acaa2 or Hadhb) | -
Fatty Acid Beta Oxidation (C18->C18Oh), Mitochondrial | h2o + FAD + stearoyl-coa (n-c18:0coa) => FADH2 + 3-hydroxyoctadecanoyl-coa(4-) | mitochondrion | - | (Acadl or Acadvl) and Hadha | -
acyl-CoA dehydrogenase (n-C18:0) | FAD + stearoyl-coa (n-c18:0coa) => FADH2 + trans-octadec-2-enoyl-coa | mitochondrion | - | Acadm or Acadl or Acadvl or Acad9 | -
mitochondrial acyl-CoA thioesterase (C18:0) | h2o + stearoyl-coa (n-c18:0coa) => CoA + H+ + octadecanoate (n-c18:0) | mitochondrion | 3.1.2.2 | Acot7 or Acot12 or Acot9 or Acot13 | -
acyl-CoA dehydrogenase (n-C20:0) | FAD + arachidyl coenzyme a => FADH2 + trans-2-icosenoyl-CoA(4-) | mitochondrion | - | Acadm or Acadl or Acadvl or Acad9 | -
3-hydroxyacyl-CoA dehydratase (n-C20:0) | h2o + trans-2-icosenoyl-CoA(4-) <=> 3-hydroxyeicosanoyl-coa (4-) | mitochondrion | - | Hadha | -
3-hydroxyacyl-CoA dehydrogenase (n-C20:0) | NAD+ + 3-hydroxyeicosanoyl-coa (4-) => H+ + NADH + 3-oxoicosanoyl-coa(4-) | mitochondrion | - | Hadha or Hadh | -
acetyl-CoA C-acyltransferase (n-C20:0) | CoA + 3-oxoicosanoyl-coa(4-) => acetyl-coa + stearoyl-coa (n-c18:0coa) | mitochondrion | - | Acaa2 or Hadhb | -
RE0577 | h2o + arachidyl coenzyme a <=> CoA + H+ + arachidate | mitochondrion | - | LOC100772859 or Acot7 | -
Production of Dodecanoylcarnitine | l-carnitine + dodecanoyl-coa (n-c12:0coa) <=> CoA + Lauroylcarnitine | cytosol | - | Cpt1a or Cpt1b or Cpt1c | -
Carnitine O-Palmitoyltransferase | CoA + Lauroylcarnitine <=> l-carnitine + dodecanoyl-coa (n-c12:0coa) | cytosol | - | Cpt1a or Cpt1c or Cpt1b | -
production of stearoylcarnitine | l-carnitine + stearoyl-coa (n-c18:0coa) <=> CoA + stearoylcarnitine | cytosol | - | Cpt1c or Cpt1b or Cpt1a | -
C180 transport into the mitochondria | stearoylcarnitine [cytosol] => stearoylcarnitine [mitochondrion] | several | - | Slc25a20 | -
carnitine O-stearoyl transferase | CoA + stearoylcarnitine => l-carnitine + stearoyl-coa (n-c18:0coa) | mitochondrion | - | Cpt2 | -
carnitine C20:4 transferase | c20:4-coa + l-carnitine <=> CoA + c20:4 carnitine | cytosol | - | Cpt1c or Cpt1b or Cpt1a | -
arachidonic acid transport into the mitochondria | c20:4 carnitine [cytosol] => c20:4 carnitine [mitochondrion] | several | - | Slc25a20 | -
arachidonic acid transport into the mitochondria | CoA + c20:4 carnitine => c20:4-coa + l-carnitine | mitochondrion | - | Cpt2 | -
carnitine C22:6 transferase | cervonyl coenzyme a + l-carnitine <=> CoA + cervonyl carnitine | cytosol | - | Cpt1c or Cpt1b or Cpt1a | -
C226 transport into the mitochondria | cervonyl carnitine [cytosol] => cervonyl carnitine [mitochondrion] | several | - | Slc25a20 | -
C226 transport into the mitochondria | CoA + cervonyl carnitine => l-carnitine + cervonyl coenzyme a | mitochondrion | - | Cpt2 | -
acyl-CoA dehydrogenase (n-3,C22:6) | FAD + cervonyl coenzyme a => FADH2 + (2E,4Z,7Z,10Z,13Z,16Z,19Z)-docosaheptaenoyl-coenzyme A | mitochondrion | - | Acadvl | -
3-hydroxyacyl-CoA dehydratase (n-3,C22:6) | h2o + (2E,4Z,7Z,10Z,13Z,16Z,19Z)-docosaheptaenoyl-coenzyme A <=> 3(s)-hydroxy-docosa-7,10,13,16-all-cis-tetraenoyl-coa | mitochondrion | - | Hadha | -
3-hydroxyacyl-CoA dehydrogenase (n-3,C22:6) | NAD+ + 3(s)-hydroxy-docosa-7,10,13,16-all-cis-tetraenoyl-coa => H+ + NADH + (7Z,10Z,13Z,16Z)-3-oxodocosatetraenoyl-CoA(4-) | mitochondrion | - | Hadha | -
acetyl-CoA C-acyltransferase (n-3,C22:6) | CoA + (7Z,10Z,13Z,16Z)-3-oxodocosatetraenoyl-CoA(4-) => acetyl-coa + timnodonyl coenzyme a | mitochondrion | - | Acaa2 or Hadhb | -
acyl-coenzyme A thioesterase (n-C22:6CoA) | h2o + cervonyl coenzyme a => CoA + H+ + cervonic acid, c22:6 n-3 | mitochondrion | - | Acot7 or Acot11 or Acot13 or Acot12 or Them4 | -
Beta Oxidation of Long Chain Fatty Acid | 10 h2o + 10 CoA + 10 NAD+ + 4 FAD + cervonyl coenzyme a => 11 acetyl-coa + 10 H+ + 10 NADH + 4 FADH2 | mitochondrion | - | Acads or Acadm | -
Fatty Acid Beta Oxidation (C22:6->C22:7), Mitochondrial | FAD + cervonyl coenzyme a => FADH2 + 2,4,7,10,13,16,19-docosaheptenoyl coenzyme a | mitochondrion | - | Acadvl | -
Fatty Acid Beta Oxidation (C22:7->C22:6), Mitochondrial | H+ + NADPH + 2,4,7,10,13,16,19-docosaheptenoyl coenzyme a => NADP+ + 3,7,10,13,16,19-docosahexenoyl coenzyme a | mitochondrion | - | Decr1 | -
Isomerization (C22:6), Mitochondrial | 3,7,10,13,16,19-docosahexenoyl coenzyme a => (2E,7Z,10Z,13Z,16Z,19Z)-docosahexaenoyl-coenzyme A | mitochondrion | - | Eci1 | -
Fatty Acid Beta Oxidation (C22:6->C20:5), Mitochondrial | h2o + CoA + NAD+ + (2E,7Z,10Z,13Z,16Z,19Z)-docosahexaenoyl-coenzyme A => acetyl-coa + H+ + NADH + (5Z,8Z,11Z,14Z,17Z)-icosapentaenoyl-CoA(4-) | mitochondrion | - | Acadvl and Hadha and Hadhb | -
Hydrolysis of 5, 8, 11, 14, 17-Eicosapentenoylcoa to 5, 8, 11, 14, 17-Eicosapentenoic Acid | h2o + (5Z,8Z,11Z,14Z,17Z)-icosapentaenoyl-CoA(4-) => CoA + H+ + 5,8,11,14,17-eicosapentenoic acid | mitochondrion | - | LOC100753522 or Acot7 or LOC100761464 or Acot13 | -
Fatty Acid Beta Oxidation (C20:5->C18:5), Mitochondrial | h2o + CoA + NAD+ + FAD + (5Z,8Z,11Z,14Z,17Z)-icosapentaenoyl-CoA(4-) => acetyl-coa + H+ + NADH + FADH2 + (3z,6z,9z,12z,15z)-octadecapentaenoyl-coa (c18:5 fatty acyl-coa, derived from c20:5) | mitochondrion | - | Acadvl and Hadha and Hadhb | -
carnitine O-palmitoyltransferase | l-carnitine + clupanodonyl coa <=> CoA + clupanodonyl carnitine | cytosol | - | Cpt1c or Cpt1b or Cpt1a | -
transport into the mitochondria (carnitine) | clupanodonyl carnitine [cytosol] => clupanodonyl carnitine [mitochondrion] | several | - | Slc25a20 | -
carnitine transferase | CoA + clupanodonyl carnitine => l-carnitine + clupanodonyl coa | mitochondrion | - | Cpt2 | -
acyl-CoA dehydrogenase (n-3,C22:5) | FAD + clupanodonyl coa => FADH2 + 2-trans-7,10,13,16,19-all-cis-docosahexaenoyl-coa | mitochondrion | - | Acadvl | -
3-hydroxyacyl-CoA dehydratase (n-3,C22:5) | h2o + 2-trans-7,10,13,16,19-all-cis-docosahexaenoyl-coa <=> 3(s)-hydroxy-docosa-7,10,13,16,19-all-cis-pentaenoyl-coa | mitochondrion | - | Hadha | -
3-hydroxyacyl-CoA dehydrogenase (n-3,C22:5) | NAD+ + 3(s)-hydroxy-docosa-7,10,13,16,19-all-cis-pentaenoyl-coa => H+ + NADH + 3-oxo-docosa-7,10,13,16,19-all-cis-pentaenoyl-coa | mitochondrion | - | Hadha | -
acetyl-CoA C-acyltransferase (n-3,C22:5) | CoA + 3-oxo-docosa-7,10,13,16,19-all-cis-pentaenoyl-coa => acetyl-coa + timnodonyl coenzyme a | mitochondrion | - | Acaa2 or Hadhb | -
Enoyl Coenzyme A Hydratase | 10 h2o + 10 CoA + 10 NAD+ + 5 FAD + clupanodonyl coa => 11 acetyl-coa + 10 H+ + 10 NADH + 5 FADH2 | mitochondrion | - | Hsd17b10 or Acadvl or Acadl or Acadm or Echs1 or Hadhb or Acaa2 or Acad9 | -
carnitine O-palmitoyltransferase | l-carnitine + dihomo-gamma-linolenyl coenzyme a <=> CoA + O-dihomo-gamma-linolenyl-L-carnitine | cytosol | - | Cpt1c or Cpt1b or Cpt1a | -
transport into the mitochondria (carnitine) | O-dihomo-gamma-linolenyl-L-carnitine [cytosol] => O-dihomo-gamma-linolenyl-L-carnitine [mitochondrion] | several | - | Slc25a20 | -
carnitine fatty-acyl transferase (Dihomo-gamma-linolenyl carnitine) | CoA + O-dihomo-gamma-linolenyl-L-carnitine => l-carnitine + dihomo-gamma-linolenyl coenzyme a | mitochondrion | - | Cpt2 | -
Beta oxidation of fatty acid | h2o + CoA + NAD+ + FAD + dihomo-gamma-linolenyl coenzyme a => acetyl-coa + H+ + NADH + FADH2 + gamma-linolenoyl-coa | mitochondrion | - | (Acadvl or Acadl) and Hadha and Hadhb | -
acyl-CoA dehydrogenase (n-6,C20:3) | FAD + dihomo-gamma-linolenyl coenzyme a => FADH2 + (2E,8Z,11Z,14Z)-icosatetraenoyl-CoA(4-) | mitochondrion | - | Acadl or Acadvl or Acad9 | -
carnitine O-palmitoyltransferase | l-carnitine + 4,8 dimethylnonanoyl-coa <=> CoA + 4,8 dimethylnonanoyl carnitine | cytosol | - | Cpt1c or Cpt1b or Cpt1a | -
4,8 dimethylnonanoyl crn transport | 4,8 dimethylnonanoyl carnitine [cytosol] => 4,8 dimethylnonanoyl carnitine [mitochondrion] | several | - | Slc25a20 | -
carnitine fatty-acyl transferase (4,8 dimethylnonanoyl carnitine) | CoA + 4,8 dimethylnonanoyl carnitine => l-carnitine + 4,8 dimethylnonanoyl-coa | mitochondrion | - | Cpt2 | -
alpha-Methylacyl-CoA racemase (dimethyl-nonanoyl-CoA) | 4,8 dimethylnonanoyl-coa <=> 4(s),8-dimethyl-nonanoyl-coa | mitochondrion | - | LOC100758278 | -
acyl-CoA dehydrogenase (dimethyl-nonanoyl-CoA) | FAD + 4(s),8-dimethyl-nonanoyl-coa => FADH2 + 4(r),8-dimethyl-trans-2-nonenoyl coenzyme a | mitochondrion | - | Acadl or Acadvl or Acad9 | -
3-hydroxyacyl-CoA dehydratase (dimethyl-nonanoyl-CoA) | h2o + 4(r),8-dimethyl-trans-2-nonenoyl coenzyme a <=> 3(s)-hydroxy-4(r),8-dimethyl-nonanoyl-coa | mitochondrion | - | Hadha | -
3-hydroxyacyl-CoA dehydrogenase (dimethyl-nonanoyl-CoA) | NAD+ + 3(s)-hydroxy-4(r),8-dimethyl-nonanoyl-coa => H+ + NADH + 3-oxo-4(r),8-dimethyl-nonanoyl-coa | mitochondrion | - | Hadha | -
acetyl-CoA C-acyltransferase (dimethyl-nonanoyl-CoA) | CoA + 3-oxo-4(r),8-dimethyl-nonanoyl-coa => acetyl-coa + 2,6 dimethylheptanoyl-coa | mitochondrion | - | Acaa2 or Hadhb | -
3-Hydroxyacyl Coenzyme A Dehydrogenase | NAD+ + 3(s)-hydroxy-4(r),8-dimethyl-nonanoyl coenzyme a <=> H+ + NADH + 3-oxo-4(r),8-dimethyl-nonanoyl-coa | mitochondrion | - | Hadha or Ehhadh or Hadh or Hsd17b10 or Hadhb | -
RE3184M | FAD + 4,8 dimethylnonanoyl-coa <=> FADH2 + 4(r),8-dimethyl-trans-2-nonenoyl coenzyme a | mitochondrion | - | Acadm or Acadl or Acadsb or Acad11 | -
Enoyl Coenzyme A Hydratase | h2o + 4(r),8-dimethyl-trans-2-nonenoyl coenzyme a <=> 3(s)-hydroxy-4(r),8-dimethyl-nonanoyl coenzyme a | mitochondrion | - | Echs1 or Hadha or Ehhadh | -
Beta oxidation of long chain fatty acid | h2o + CoA + NAD+ + FAD + 4,8 dimethylnonanoyl-coa => acetyl-coa + H+ + NADH + FADH2 + 2,6 dimethylheptanoyl-coa | mitochondrion | - | Acadm or Acadl or (Acadvl and Hadha and Hadhb and Decr1 and Eci1) or LOC100773350 or Eci2 | -
Medium-Chain Acyl Coenzyme A Dehydrogenase | FAD + 4,8 dimethylnonanoyl-coa => 2 H+ + FADH2 + 4(r),8-dimethyl-trans-2-nonenoyl coenzyme a | mitochondrion | - | Acadl or Acadm | -
carnitine O-palmitoyltransferase | l-carnitine + eicosatetranoyl coenzyme a <=> CoA + eicosatetranoyl carnitine | cytosol | - | Cpt1c or Cpt1b or Cpt1a | -
transport into the mitochondria (carnitine) | eicosatetranoyl carnitine [cytosol] => eicosatetranoyl carnitine [mitochondrion] | several | - | Slc25a20 | -
carnitine fatty-acyl transferase (eicosatetranoyl carnitine) | CoA + eicosatetranoyl carnitine => l-carnitine + eicosatetranoyl coenzyme a | mitochondrion | - | Cpt2 | -
acyl-CoA dehydrogenase (n-3,C20:4) | FAD + eicosatetranoyl coenzyme a => FADH2 + eicosa-2e,8z,11z,14z,17z-pentaenoyl-coa | mitochondrion | - | Acadvl | -
3-hydroxyacyl-CoA dehydratase (n-3,C20:4) | h2o + eicosa-2e,8z,11z,14z,17z-pentaenoyl-coa <=> 3(s)-hydroxy-all-cis-8,11,14,17-eicosatetraenoyl-coa | mitochondrion | - | Hadha | -
3-hydroxyacyl-CoA dehydrogenase (n-3,C20:4) | NAD+ + 3(s)-hydroxy-all-cis-8,11,14,17-eicosatetraenoyl-coa => H+ + NADH + 3-oxo-eicosa-8,11,14,17-all-cis-tetraenoyl-coa | mitochondrion | - | Hadha | -
acetyl-CoA C-acyltransferase (n-3,C20:4) | CoA + 3-oxo-eicosa-8,11,14,17-all-cis-tetraenoyl-coa => acetyl-coa + stearidonyl coenzyme a | mitochondrion | - | Acaa2 or Hadhb | -
Beta Oxidation Fatty Acid | h2o + CoA + NAD+ + FAD + eicosatetranoyl coenzyme a => acetyl-coa + H+ + NADH + FADH2 + stearidonyl coenzyme a | mitochondrion | - | (Acadvl or Acadl) and Hadha and Hadhb | -
Enoyl Coenzyme A Hydratase | 9 h2o + 9 CoA + 9 NAD+ + 5 FAD + eicosatetranoyl coenzyme a => 10 acetyl-coa + 9 H+ + 9 NADH + 5 FADH2 | mitochondrion | - | Hsd17b10 or Acadvl or Acadl or Acadm or Echs1 or Hadhb or Acaa2 or Acad9 | -
Succ->C4Dcc | l-carnitine + succinyl coenzyme a <=> CoA + succinyl carnitine | cytosol | - | Cpt1a or Cpt1b or Cpt1c | -
carnitine O-palmitoyltransferase | l-carnitine + hexacosanoyl coa n c260coa c47h82n7o17p3s <=> CoA + hexacosanoyl carnitine | cytosol | - | Cpt1c or Cpt1b or Cpt1a | -
transport into the mitochondria (carnitine) | hexacosanoyl carnitine [cytosol] => hexacosanoyl carnitine [mitochondrion] | several | - | Slc25a20 | -
carnitine transferase | CoA + hexacosanoyl carnitine => l-carnitine + hexacosanoyl-coa (n-c26:0coa) | mitochondrion | - | Cpt2 | -
Carnitine O-Palmitoyltransferase | CoA + tetradecanoylcarnitine <=> l-carnitine + tetradecanoyl-coa (n-c14:0coa) | cytosol | - | Cpt1a or Cpt1c or Cpt1b | -
Carnitine O-Palmitoyltransferase | 2 H+ + l-carnitine + 9e-tetradecenoyl coenzyme a <=> CoA + tetradecanoylcarnitine | cytosol | - | Cpt1a or Cpt1c or Cpt1b | -
Production of Myristoylcarnitine | l-carnitine + tetradecanoyl-coa (n-c14:0coa) <=> CoA + tetradecanoylcarnitine | cytosol | - | Cpt1b or Cpt1a or Cpt1c or Cpt2 | -
transport into the mitochondria (carnitine) | tetradecanoylcarnitine [cytosol] => tetradecanoylcarnitine [mitochondrion] | several | - | Slc25a20 | -
Carnitine O-Palmitoyltransferase | l-carnitine + cis-7-tetradecenoyl-CoA <=> CoA + tetradecenoylcarnitine(7) | cytosol | - | Cpt1a or Cpt1c or Cpt1b | -
Carnitine O-Palmitoyltransferase | l-carnitine + (5Z)-tetradecenoyl-CoA(4-) <=> CoA + tetradecenoylcarnitine(9) | cytosol | - | Cpt1a or Cpt1c or Cpt1b | -
Carnitine O-Palmitoyltransferase | CoA + Vaccenyl carnitine <=> l-carnitine + cis-vaccenoyl CoA | cytosol | - | Cpt1a or Cpt1c or Cpt1b | -
Carnitine O-Palmitoyltransferase | l-carnitine + (7Z)-octadecenoyl-CoA <=> CoA + octadecenoylcarnitine(11) | cytosol | - | Cpt1a or Cpt1c or Cpt1b | -
Carnitine O-Palmitoyltransferase | CoA + nonadecanoylcarnitine <=> l-carnitine + nonadecanoyl coenzyme a | cytosol | - | Cpt1a or Cpt1c or Cpt1b | -
Long-Chain-Fatty-Acid Coenzyme A Ligase | atp c10h12n5o13p3 + CoA + nonadecanoic acid <=> amp c10h12n5o7p + diphosphate + nonadecanoyl coenzyme a | cytosol | - | Acsl4 or Acsbg1 or Acsl3 or Acsbg2 or Slc27a2 or Acsl1 or Acsl6 or Acsl5 | -
Palmitoyl Coenzyme A Hydrolase | h2o + nonadecanoyl coenzyme a => H+ + CoA + nonadecanoic acid | cytosol | - | LOC100753222 or LOC100753824 or Acot7 or Baat or LOC100756541 or Them5 or Them4 or LOC100772859 or LOC100773433 or LOC118238884 | -
Very-Long-Chain 3-Oxoacyl Coenzyme A Synthase | H+ + malonyl coa c24h33n7o19p3s + nonadecanoyl coenzyme a => co2 + CoA + 3-oxoheneicosanoyl coenzyme a | cytosol | - | Elovl5 or Elovl1 or Elovl4 or Elovl3 or Elovl7 or LOC100763438 or Elovl2 | -
Very-Long-Chain 3-Oxoacyl Coenzyme A Reductase | H+ + NADPH + 3-oxoheneicosanoyl coenzyme a => NADP+ + 3-hydroxyheneicosanoyl coenzyme a | cytosol | - | Hsd17b12 | -
Very-Long-Chain (3R)-3-Hydroxyacyl Coenzyme A Dehydratase | 3-hydroxyheneicosanoyl coenzyme a => h2o + (2e)-heneicosenoyl coenzyme a | cytosol | - | Hacd3 or Higd2a or Hacd1 or Hacd4 or Hacd2 | -
Very-Long-Chain Enoyl Coenzyme A Reductase | H+ + NADPH + (2e)-heneicosenoyl coenzyme a => NADP+ + heneicosanoyl coenzyme a | cytosol | - | Tecr or Tecrl | -
Long-Chain-Fatty-Acid Coenzyme A Ligase | atp c10h12n5o13p3 + CoA + heneicosanoic acid <=> amp c10h12n5o7p + diphosphate + heneicosanoyl coenzyme a | cytosol | - | Acsl4 or Acsbg1 or Acsl3 or Acsbg2 or Slc27a2 or Acsl1 or Acsl6 or Acsl5 | -
Palmitoyl Coenzyme A Hydrolase | h2o + heneicosanoyl coenzyme a => H+ + CoA + heneicosanoic acid | cytosol | - | LOC100753222 or LOC100753824 or Acot7 or Baat or LOC100756541 or Them5 or Them4 or LOC100772859 or LOC100773433 or LOC118238884 | -
Carnitine O-Palmitoyltransferase | CoA + heneicosanoylcarnitine <=> l-carnitine + heneicosanoyl coenzyme a | cytosol | - | Cpt1a or Cpt1c or Cpt1b | -
Carnitine O-Palmitoyltransferase | l-carnitine + 13z-eicosenoyl coenzyme a <=> CoA + eicosenoylcarnitine(7) | cytosol | - | Cpt1a or Cpt1c or Cpt1b | -
Carnitine O-Palmitoyltransferase | l-carnitine + 9z-eicosenoyl coenzyme a <=> CoA + eicosenoylcarnitine(11) | cytosol | - | Cpt1a or Cpt1c or Cpt1b | -
Carnitine O-Palmitoyltransferase | CoA + docosanoylcarnitine <=> l-carnitine + docosanoyl coenzyme a | cytosol | - | Cpt1a or Cpt1c or Cpt1b | -
Carnitine O-Palmitoyltransferase | l-carnitine + 11z-docosenoyl coenzyme a <=> CoA + docosenoylcarnitine(11) | cytosol | - | Cpt1a or Cpt1c or Cpt1b | -
Carnitine O-Palmitoyltransferase | CoA + octadecatrienoylcarnitine <=> l-carnitine + (9Z,12Z,15Z-Octadecatrienoyl) coenzyme A | cytosol | - | Cpt1a or Cpt1c or Cpt1b | -
Carnitine O-Palmitoyltransferase | l-carnitine + 11z,14z,17z-eicosatrienoyl coenzyme a <=> CoA + 11z,14z,17z-eicosatrienoylcarnitine | cytosol | - | Cpt1a or Cpt1c or Cpt1b | -
Carnitine O-Palmitoyltransferase | l-carnitine + 13z,16z,19z-docosatrienoyl coenzyme a <=> CoA + 13z,16z,19z-docosatrienoylcarnitine | cytosol | - | Cpt1a or Cpt1c or Cpt1b | -
Carnitine O-Palmitoyltransferase | l-carnitine + all-cis-10,13,16,19-docosatetraenoyl-coa <=> CoA + 10z,13z,16z,19z-docosatetraenoylcarnitine | cytosol | - | Cpt1a or Cpt1c or Cpt1b | -
Carnitine O-Palmitoyltransferase | l-carnitine + cis,cis-11,14-eicosadienoyl-coa <=> CoA + 11z,14z-eicosadienoylcarnitine | cytosol | - | Cpt1a or Cpt1c or Cpt1b | -
Carnitine O-Palmitoyltransferase | l-carnitine + 13z,16z-docosadienoyl coenzyme a <=> H+ + CoA + 13z,16z-docosadienoylcarnitine | cytosol | - | Cpt1a or Cpt1c or Cpt1b | -
Carnitine O-Palmitoyltransferase | l-carnitine + cis,cis,cis-10,13,16-docosatrienoyl-coa <=> CoA + 10z,13z,16z-docosatrienoylcarnitine | cytosol | - | Cpt1a or Cpt1c or Cpt1b | -
Carnitine O-Palmitoyltransferase | l-carnitine + all-cis-12,15,18,21-tetracosatetraenoyl-coa <=> CoA + 12z,15z,18z,21z-tetracosatetraenoylcarnitine | cytosol | - | Cpt1a or Cpt1c or Cpt1b | -
carnitine fatty-acyl transferase | l-carnitine + heptadecanoyl coa <=> CoA + heptadecanoyl carnitine | cytosol | - | Cpt1c or Cpt1b or Cpt1a | -
heptadecanoate transport into the mitochondria | heptadecanoyl carnitine [cytosol] => heptadecanoyl carnitine [mitochondrion] | several | - | Slc25a20 | -
heptadecanoate transport into the mitochondria | CoA + heptadecanoyl carnitine => l-carnitine + heptadecanoyl coa | mitochondrion | - | Cpt2 | -
acyl-CoA dehydrogenase (n-C17:0) | FAD + heptadecanoyl coa => FADH2 + (2e)-heptadecenoyl-coa | mitochondrion | - | Acadm or Acadl or Acadvl or Acad9 | -
3-hydroxyacyl-CoA dehydratase (n-C17:0) | h2o + (2e)-heptadecenoyl-coa => 3-hydroxyheptadecanoyl-coa | mitochondrion | - | Hadha | -
3-hydroxyacyl-CoA dehydrogenase (n-C17:0) | NAD+ + 3-hydroxyheptadecanoyl-coa => H+ + NADH + 3-oxoheptadecanoyl-coa | mitochondrion | - | Hsd17b10 or Hadha or Hadh | -
acetyl-CoA C-acyltransferase (n-C17:0) | CoA + 3-oxoheptadecanoyl-coa => acetyl-coa + pentadecanoyl coenzyme a | mitochondrion | - | Acaa2 or Hadhb | -
acyl-CoA dehydrogenase (n-C15:0) | FAD + pentadecanoyl coenzyme a => FADH2 + (2e)-pentadecenoyl coenzyme a | mitochondrion | - | Acadm or Acadl or Acadvl or Acad9 | -
3-hydroxyacyl-CoA dehydratase (n-C15:0) | h2o + (2e)-pentadecenoyl coenzyme a => 3-hydroxypentadecanoyl coenzyme a | mitochondrion | - | Hadha | -
3-hydroxyacyl-CoA dehydrogenase (n-C15:0) | NAD+ + 3-hydroxypentadecanoyl coenzyme a => H+ + NADH + 3-oxoisopentadecanoyl-CoA(4-) | mitochondrion | - | Hadha or Hadh | -
acetyl-CoA C-acyltransferase (n-C15:0) | CoA + 3-oxoisopentadecanoyl-CoA(4-) => acetyl-coa + tridecanoyl coenzyme a | mitochondrion | - | Hadha or Hadhb or Acaa2 | -
acyl-CoA dehydrogenase (n-C13:0) | FAD + tridecanoyl coenzyme a => FADH2 + (2e)-tridecenoyl-coa | mitochondrion | - | Acadm or Acadl or Acadvl or Acad9 | -
3-hydroxyacyl-CoA dehydratase (n-C13:0) | h2o + (2e)-tridecenoyl-coa => 3-hydroxytridecanoyl-coa | mitochondrion | - | Hadha or Echs1 | -
3-hydroxyacyl-CoA dehydrogenase (n-C13:0) | NAD+ + 3-hydroxytridecanoyl-coa => H+ + NADH + 3-oxotridecanoyl-coa | mitochondrion | - | Hsd17b10 or Hadha or Hadh | -
acetyl-CoA C-acyltransferase (n-C13:0) | CoA + 3-oxotridecanoyl-coa => acetyl-coa + undecanoyl coenzyme a | mitochondrion | - | Hadha or Hadhb or Acaa2 | -
acyl-CoA dehydrogenase (n-C11:0) | FAD + undecanoyl coenzyme a => FADH2 + (2e)-undecenoyl-coa | mitochondrion | - | Acadm or Acadl or Acadvl or Acad9 | -
3-hydroxyacyl-CoA dehydratase (n-C11:0) | h2o + (2e)-undecenoyl-coa => 3-hydroxyundecanoyl-coa | mitochondrion | - | Hadha or Echs1 | -
3-hydroxyacyl-CoA dehydrogenase (n-C11:0) | NAD+ + 3-hydroxyundecanoyl-coa => H+ + NADH + 3-oxoundecanoyl-coa | mitochondrion | - | Hsd17b10 or Hadha or Hadh | -
acetyl-CoA C-acyltransferase (n-C11:0) | CoA + 3-oxoundecanoyl-coa => acetyl-coa + nonanoyl coenzyme a | mitochondrion | - | Acaa2 or Hadhb | -
acyl-CoA dehydrogenase (n-C9:0) | FAD + nonanoyl coenzyme a => FADH2 + (2e)-nonenoyl-coa | mitochondrion | - | Acadm or Acadl or Acadvl or Acad9 | -
3-hydroxyacyl-CoA dehydratase (n-C9:0) | h2o + (2e)-nonenoyl-coa => (3R)-hydroxynonanoyl-CoA | mitochondrion | - | Hadha | -
3-hydroxyacyl-CoA dehydrogenase (n-C9:0) | NAD+ + (3R)-hydroxynonanoyl-CoA => H+ + NADH + 3-oxononanoyl-coa | mitochondrion | - | Hadha or Hadh | -
acetyl-CoA C-acyltransferase (n-C9:0) | CoA + 3-oxononanoyl-coa => acetyl-coa + heptanoyl coenzyme a | mitochondrion | - | Acaa2 or Hadhb | -
acyl-CoA dehydrogenase (n-C7:0) | FAD + heptanoyl coenzyme a => FADH2 + (2e)-heptenoyl-coa | mitochondrion | - | Acadm or Acadl or Acadvl or Acad9 | -
3-hydroxyacyl-CoA dehydratase (n-C7:0) | h2o + (2e)-heptenoyl-coa => 3-hydroxyheptanoyl-coa | mitochondrion | - | Hadha | -
3-hydroxyacyl-CoA dehydrogenase (n-C7:0) | NAD+ + 3-hydroxyheptanoyl-coa => H+ + NADH + 3-oxoheptanoyl-coa | mitochondrion | - | Hadha or Hadh | -
acetyl-CoA C-acyltransferase (n-C7:0) | CoA + 3-oxoheptanoyl-coa => acetyl-coa + pentanoyl coenzyme a | mitochondrion | - | Acaa2 or Hadhb | -
acyl-CoA dehydrogenase (n-C5:0) | FAD + pentanoyl coenzyme a => FADH2 + (2e)-pentenoyl-coa | mitochondrion | - | Acadm or Acadl or Acadvl or Acad9 | -
3-hydroxyacyl-CoA dehydratase (n-C5:0) | h2o + (2e)-pentenoyl-coa => (S)-3-hydroxypentanoyl-CoA | mitochondrion | - | Hadha | -
3-hydroxyacyl-CoA dehydrogenase (n-C5:0) | NAD+ + (S)-3-hydroxypentanoyl-CoA => H+ + NADH + 3-oxopentanoyl-coa | mitochondrion | - | Hadha or Hadh | -
acetyl-CoA C-acyltransferase (n-C5:0) | CoA + 3-oxopentanoyl-coa => acetyl-coa + propanoyl-coa | mitochondrion | - | Acaa2 or Hadhb | -
Enoyl Coenzyme A Hydratase | h2o + (2e)-heptadecenoyl-coa => 3-hydroxyheptadecanoyl-coa | mitochondrion | - | Hadha or Echs1 | -
Beta oxidation of long chain fatty acid (odd chain) | h2o + CoA + NAD+ + FAD + heptadecanoyl coa => acetyl-coa + H+ + NADH + FADH2 + pentadecanoyl coenzyme a | mitochondrion | - | (Acadl or Acadvl or Acad9) and Hadha and Hadhb | -
Dehydrogenation of Heptadecanoyl Coa | FAD + heptadecanoyl coa => FADH2 + trans-2-heptadecenoyl-CoA(4-) | mitochondrion | - | Acadl | -
Hydrolysis of Heptadecenoyl Coa | h2o + trans-2-heptadecenoyl-CoA(4-) => CoA + H+ + trans-delta-2-heptadecanoic acid | mitochondrion | - | LOC100753522 or Acot7 or LOC100761464 or Acot13 | -
carnitine O-palmitoyltransferase | l-carnitine + Lignoceroyl coenzyme A <=> CoA + Tetracosanoyl-carnitine | cytosol | - | Cpt1c or Cpt1b or Cpt1a | -
transport into the mitochondria (carnitine) | Tetracosanoyl-carnitine [cytosol] => Tetracosanoyl-carnitine [mitochondrion] | several | - | Slc25a20 | -
transport into the mitochondria (carnitine) | CoA + Tetracosanoyl-carnitine => l-carnitine + Lignoceroyl coenzyme A | mitochondrion | - | Cpt2 | -
RE0579 | h2o + Lignoceroyl coenzyme A <=> CoA + H+ + lignocerate; tetracosanoic acid | mitochondrion | - | LOC100772859 or Acot7 | -
Palmitoyl-CoA:L-carnitine O-palmitoyltransferase Fatty acid metabolism EC:2.3.1.21 | l-carnitine + linoleic coenzyme a <=> CoA + linoleyl carnitine | cytosol | - | Cpt1c or Cpt1b or Cpt1a | -
transport into the mitochondria (carnitine) | linoleyl carnitine [cytosol] => linoleyl carnitine [mitochondrion] | several | - | Slc25a20 | -
carnitine transferase | CoA + linoleyl carnitine => l-carnitine + linoleic coenzyme a | mitochondrion | - | Cpt2 | -
mitochondrial acyl-CoA thioesterase (C18:13) | h2o + linoleic coenzyme a => CoA + H+ + Linoleic Acid | mitochondrion | - | Acot7 or Acot11 or Acot13 or Them4 or Them5 | -
Long-Chain-Fatty-Acid- Coenzyme A Ligase | CoA + atp c10h12n5o13p3 + Linoleic Acid <=> amp c10h12n5o7p + diphosphate + linoleic coenzyme a | mitochondrion | - | Acsl4 or Acsl3 or Acsl1 or Acsl5 or Acsl6 | -
Beta oxidation of fatty acid | h2o + CoA + NAD+ + FAD + linoleic coenzyme a => acetyl-coa + H+ + NADH + FADH2 + cis,cis-palmito-7,10-dienoyl coenzyme a | mitochondrion | - | (Acadl or Acadvl) and Hadha and Hadhb | -
Fatty Acid Beta Oxidation (C18:2->C16:2), Mitochondrial | h2o + CoA + NAD+ + FAD + linoleic coenzyme a => acetyl-coa + H+ + NADH + FADH2 + 7,10-hexadecadienoyl coenzyme a | mitochondrion | - | (Acadl or Acadvl) and Hadha and Hadhb | -
Fatty Acid Beta Oxidation (C16:2->C14:2), Mitochondrial | h2o + CoA + NAD+ + FAD + 7,10-hexadecadienoyl coenzyme a => acetyl-coa + H+ + NADH + FADH2 + cis,cis-myristo-5,8-dienoyl coenzyme a | mitochondrion | - | Acadvl and Hadha and Hadhb | -
acyl-CoA dehydrogenase (n-6,C18:2) | FAD + linoleic coenzyme a => FADH2 + trans,cis,cis-2,9,12-octadecatrienoyl coenzyme a | mitochondrion | - | Acadl or Acadvl or Acad9 | -
carnitine O-palmitoyltransferase | l-carnitine + (9Z,12Z,15Z-Octadecatrienoyl) coenzyme A <=> CoA + alpha-linolenyl carnitine | cytosol | - | Cpt1c or Cpt1b or Cpt1a | -
transport into the mitochondria (carnitine) | alpha-linolenyl carnitine [cytosol] => alpha-linolenyl carnitine [mitochondrion] | several | - | Slc25a20 | -
carnitine transferase | CoA + alpha-linolenyl carnitine => l-carnitine + (9Z,12Z,15Z-Octadecatrienoyl) coenzyme A | mitochondrion | - | Cpt2 | -
3-hydroxyacyl-CoA dehydratase (n-3,C18:3) | h2o + (9Z,12Z,15Z-Octadecatrienoyl) coenzyme A <=> (S)-3-hyroxy-(9Z,12Z,15Z)-octadecatrienoyl-CoA | mitochondrion | - | Hadha | -
3-hydroxyacyl-CoA dehydrogenase (n-3,C18:3) | NAD+ + (S)-3-hyroxy-(9Z,12Z,15Z)-octadecatrienoyl-CoA => H+ + NADH + 3-oxo-(9Z,12Z,15Z)-octadecatrienoyl-CoA | mitochondrion | - | Hadha | -
acetyl-CoA C-acyltransferase (n-3,C18:3) | CoA + 3-oxo-(9Z,12Z,15Z)-octadecatrienoyl-CoA => acetyl-coa + (7Z,10Z,13Z)-hexadecatrienoyl-CoA | mitochondrion | - | Acaa2 or Hadhb | -
acyl-CoA dehydrogenase (n-3,C16:3) | FAD + (7Z,10Z,13Z)-hexadecatrienoyl-CoA => FADH2 + 2,7,10,13-hexadecatetraenoyl coenzyme a | mitochondrion | - | Acadl or Acadvl or Acad9 | -
3-hydroxyacyl-CoA dehydratase (n-3,C16:3) | h2o + 2,7,10,13-hexadecatetraenoyl coenzyme a <=> (S)-3-hydroxy-(7Z,10Z,13Z)-hexadecatrienoyl-CoA | mitochondrion | - | Hadha | -
3-hydroxyacyl-CoA dehydrogenase (n-3,C16:3) | NAD+ + (S)-3-hydroxy-(7Z,10Z,13Z)-hexadecatrienoyl-CoA => H+ + NADH + 3-oxo-(7Z,10Z,13Z)-hexadecatrienoyl-CoA | mitochondrion | - | Hadha | -
acetyl-CoA C-acyltransferase (n-3,C16:3) | CoA + 3-oxo-(7Z,10Z,13Z)-hexadecatrienoyl-CoA => acetyl-coa + cis,cis,cis-5,8,11-tetradecatrienoyl-coa | mitochondrion | - | Acaa2 or Hadhb | -
acyl-CoA dehydrogenase (n-3,C14:3) | FAD + cis,cis,cis-5,8,11-tetradecatrienoyl-coa => FADH2 + (2Z,5Z,8Z,11Z)-tetradecatetraenoyl-CoA | mitochondrion | - | Acadm or Acadl | -
3-hydroxyacyl-CoA dehydratase (n-3,C14:3) | h2o + (2Z,5Z,8Z,11Z)-tetradecatetraenoyl-CoA <=> (S)-3-hydroxy-(5Z,8Z,11Z)-tetradecatrienoyl-CoA | mitochondrion | - | Hadha | -

Subsystem: FATTY ACID METABOLISM